glcAnaerobicNo3 (SBRG/MetPath): genome-scale metabolic model of Escherichia coli str. K-12 substr. MG1655
File glcAnaerobicNo3.mat in the GitHub repository SBRG/MetPath.

The model has 2581 reactions, 1805 metabolites and 1366 genes. Metabolites by compartment: cytosol 1039, periplasm 442, extracellular space 324.

Subsystems (reactions, genes):
- Transport, Inner Membrane: 332, 248
- Exchange and demand reactions: 323, 0
- Transport, Outer Membrane Porin: 270, 7
- Glycerophospholipid Metabolism: 246, 24
- Cofactor and Prosthetic Group Biosynthesis: 219, 179
- Alternate Carbon Metabolism: 195, 178
- Nucleotide Salvage Pathway: 140, 78
- Cell Envelope Biosynthesis: 134, 53
- Inorganic Ion Transport and Metabolism: 112, 82
- Lipopolysaccharide Biosynthesis / Recycling: 71, 56
- Oxidative Phosphorylation: 52, 99
- Transport, Outer Membrane: 46, 24
- Membrane Lipid Metabolism: 41, 15
- Arginine and Proline Metabolism: 40, 41
- Murein Recycling: 38, 29
- Unassigned: 27, 34
- Purine and Pyrimidine Biosynthesis: 25, 22
- Tyrosine, Tryptophan, and Phenylalanine Metabolism: 23, 24
- tRNA Charging: 22, 24
- Glycolysis/Gluconeogenesis: 22, 33
- Threonine and Lysine Metabolism: 19, 20
- Valine, Leucine, and Isoleucine Metabolism: 16, 15
- Methionine Metabolism: 15, 15
- Murein Biosynthesis: 15, 10
- Citric Acid Cycle: 14, 22
- Glycine and Serine Metabolism: 14, 15
- Nitrogen Metabolism: 13, 16
- Cysteine Metabolism: 13, 25
- Pentose Phosphate Pathway: 12, 15
- Pyruvate Metabolism: 10, 39
- Histidine Metabolism: 10, 9
- Methylglyoxal Metabolism: 9, 8
- Alanine and Aspartate Metabolism: 9, 12
- Folate Metabolism: 9, 10
- Anaplerotic Reactions: 8, 10
- Intracellular demand: 6, 0
- Glutamate Metabolism: 6, 11
- Glyoxylate Metabolism: 4, 4
- Extracellular exchange: 1, 0